One subsystem of AGORA2 Pseudomonas aeruginosa NCGM2 S1, a genome-scale metabolic model of Pseudomonas aeruginosa NCGM2 S1, version 2.01: 182 reactions and 35 genes (part 2 of 2).
Reactions are grouped by the subsystem they have in other AGORA2 strains.

reaction | equation | compartment | EC | gene rule | PMID
anteisoheptadecanoyl-CDPdiacylglycerol-serine O-phosphatidyltransferase | CDP-1,2-dianteisoheptadecanoylglycerol (14-methyl-hexadecanoyl, anteiso-C17) + L-serine -> CMP + H+ + Phosphatidylserine (14-methyl-hexadecanoyl, anteiso-C17) | cytoplasm | 2.7.8.8 | 1089456.5.peg.889 | -
anteisoheptadecanoyl-phosphatidylserine decarboxylase | H+ + Phosphatidylserine (14-methyl-hexadecanoyl, anteiso-C17) -> CO2 + Phosphatidylethanolamine (14-methyl-hexadecanoyl, anteiso-C17) | cytoplasm | 4.1.1.65 | 1089456.5.peg.568 | -
isotetradecanoyl-glycerol-3-phosphate O-acyltransferase | Glycerol 3-phosphate + H+ + fa1coa,Iso-C14:0 CoA Isotetradecanoyl-CoA -> 1-isotetradecanoyl-sn-glycerol 3-phosphate (12-methyl-tridecanoyl, iso-C14) + CoA | cytoplasm | 2.3.1.15 | (1089456.5.peg.5583 and 1089456.5.peg.4073) or 1089456.5.peg.4785 | -
isotetradecanoyl-1-acylglycerol-3-phosphate O-acyltransferase | 1-isotetradecanoyl-sn-glycerol 3-phosphate (12-methyl-tridecanoyl, iso-C14) + fa1coa,Iso-C14:0 CoA Isotetradecanoyl-CoA -> CoA + H+ + 1,2-diisotetradecanoyl-sn-glycerol 3-phosphate (12-methyl-tridecanoyl, iso-C14) | cytoplasm | 2.3.1.51 | 1089456.5.peg.1246 or 1089456.5.peg.4373 or 1089456.5.peg.5 or 1089456.5.peg.3535 | -
isotetradecanoyl-phosphatidate cytidylyltransferase | CTP + H+ + 1,2-diisotetradecanoyl-sn-glycerol 3-phosphate (12-methyl-tridecanoyl, iso-C14) -> CDP-1,2-diisotetradecanoylglycerol (12-methyl-tridecanoyl, iso-C14) + Diphosphate | cytoplasm | 2.7.7.41 | 1089456.5.peg.3534 or 1089456.5.peg.4763 | -
isotetradecanoyl-CDPdiacylglycerolsn-glycerol-3-phosphate 3-phosphatidyltransferase | CDP-1,2-diisotetradecanoylglycerol (12-methyl-tridecanoyl, iso-C14) + Glycerol 3-phosphate -> CMP + H+ + Phosphatidylglycerophosphate (12-methyltridecanoyl, iso-C14) | cytoplasm | 2.7.8.5 | 1089456.5.peg.3587 or 1089456.5.peg.3539 | -
isotetradecanoyl-Phosphatidylglycerophosphate phosphohydrolase | H2O + Phosphatidylglycerophosphate (12-methyltridecanoyl, iso-C14) -> Phosphatidylglycerol (12-methyltridecanoyl, iso-C14) + phosphate | cytoplasm | 3.1.3.27 | 1089456.5.peg.5235 | -
isotetradecanoyl-CDPdiacylglycerol-serine O-phosphatidyltransferase | CDP-1,2-diisotetradecanoylglycerol (12-methyl-tridecanoyl, iso-C14) + L-serine -> CMP + H+ + Phosphatidylserine (12-methyl-tridecanoyl, iso-C14) | cytoplasm | 2.7.8.8 | 1089456.5.peg.889 | -
isotetradecanoyl-phosphatidylserine decarboxylase | H+ + Phosphatidylserine (12-methyl-tridecanoyl, iso-C14) -> CO2 + Phosphatidylethanolamine (12-methyl-tridecanoyl, iso-C14) | cytoplasm | 4.1.1.65 | 1089456.5.peg.568 | -
isopentadecanoyl-glycerol-3-phosphate O-acyltransferase | Glycerol 3-phosphate + H+ + fa3coa,Iso-C15:0 CoA Isopentadecanoyl-CoA -> 1-isopentadecanoyl-sn-glycerol 3-phosphate (13-methyl-tetradecanoyl, iso-C15) + CoA | cytoplasm | 2.3.1.15 | (1089456.5.peg.5583 and 1089456.5.peg.4073) or 1089456.5.peg.4785 | -
isopentadecanoyl-1-acylglycerol-3-phosphate O-acyltransferase | 1-isopentadecanoyl-sn-glycerol 3-phosphate (13-methyl-tetradecanoyl, iso-C15) + fa3coa,Iso-C15:0 CoA Isopentadecanoyl-CoA -> CoA + H+ + 1,2-diisopentadecanoyl-sn-glycerol 3-phosphate (13-methyl-tetradecanoyl, iso-C15) | cytoplasm | 2.3.1.51 | 1089456.5.peg.1246 or 1089456.5.peg.4373 or 1089456.5.peg.5 or 1089456.5.peg.3535 | -
isopentadecanoyl-phosphatidate cytidylyltransferase | CTP + H+ + 1,2-diisopentadecanoyl-sn-glycerol 3-phosphate (13-methyl-tetradecanoyl, iso-C15) -> CDP-1,2-diisopentadecanoylglycerol (13-methyl-tetradecanoyl, iso-C15) + Diphosphate | cytoplasm | 2.7.7.41 | 1089456.5.peg.3534 or 1089456.5.peg.4763 | -
isopentadecanoyl-CDPdiacylglycerolsn-glycerol-3-phosphate 3-phosphatidyltransferase | CDP-1,2-diisopentadecanoylglycerol (13-methyl-tetradecanoyl, iso-C15) + Glycerol 3-phosphate -> CMP + H+ + Phosphatidylglycerophosphate (13-methyltetradecanoyl, iso-C15) | cytoplasm | 2.7.8.5 | 1089456.5.peg.3587 or 1089456.5.peg.3539 | -
isopentadecanoyl-Phosphatidylglycerophosphate phosphohydrolase | H2O + Phosphatidylglycerophosphate (13-methyltetradecanoyl, iso-C15) -> Phosphatidylglycerol (13-methyltetradecanoyl, iso-C15) + phosphate | cytoplasm | 3.1.3.27 | 1089456.5.peg.5235 | -
isopentadecanoyl-CDPdiacylglycerol-serine O-phosphatidyltransferase | CDP-1,2-diisopentadecanoylglycerol (13-methyl-tetradecanoyl, iso-C15) + L-serine -> CMP + H+ + Phosphatidylserine (13-methyl-tetradecanoyl, iso-C15) | cytoplasm | 2.7.8.8 | 1089456.5.peg.889 | -
isopentadecanoyl-phosphatidylserine decarboxylase | H+ + Phosphatidylserine (13-methyl-tetradecanoyl, iso-C15) -> CO2 + Phosphatidylethanolamine (13-methyl-tetradecanoyl, iso-C15) | cytoplasm | 4.1.1.65 | 1089456.5.peg.568 | -
isohexadecanoyl-glycerol-3-phosphate O-acyltransferase | Glycerol 3-phosphate + H+ + fa6coa,Iso-C16:0 CoA Isohexadecanoyl-CoA -> 1-isohexadecanoyl-sn-glycerol 3-phosphate (14-methyl-pentadecanoyl, iso-C16) + CoA | cytoplasm | 2.3.1.15 | (1089456.5.peg.5583 and 1089456.5.peg.4073) or 1089456.5.peg.4785 | -
isohexadecanoyl-1-acylglycerol-3-phosphate O-acyltransferase | 1-isohexadecanoyl-sn-glycerol 3-phosphate (14-methyl-pentadecanoyl, iso-C16) + fa6coa,Iso-C16:0 CoA Isohexadecanoyl-CoA -> CoA + H+ + 1,2-diisohexadecanoyl-sn-glycerol 3-phosphate (14-methyl-pentadecanoyl, iso-C16) | cytoplasm | 2.3.1.51 | 1089456.5.peg.1246 or 1089456.5.peg.4373 or 1089456.5.peg.5 or 1089456.5.peg.3535 | -
isohexadecanoyl-phosphatidate cytidylyltransferase | CTP + H+ + 1,2-diisohexadecanoyl-sn-glycerol 3-phosphate (14-methyl-pentadecanoyl, iso-C16) -> CDP-1,2-diisohexadecanoylglycerol (14-methyl-pentadecanoyl, iso-C16) + Diphosphate | cytoplasm | 2.7.7.41 | 1089456.5.peg.3534 or 1089456.5.peg.4763 | -
isohexadecanoyl-CDPdiacylglycerolsn-glycerol-3-phosphate 3-phosphatidyltransferase | CDP-1,2-diisohexadecanoylglycerol (14-methyl-pentadecanoyl, iso-C16) + Glycerol 3-phosphate -> CMP + H+ + Phosphatidylglycerophosphate (14-methylpentadecanoyl, iso-C16) | cytoplasm | 2.7.8.5 | 1089456.5.peg.3587 or 1089456.5.peg.3539 | -
isohexadecanoyl-Phosphatidylglycerophosphate phosphohydrolase | H2O + Phosphatidylglycerophosphate (14-methylpentadecanoyl, iso-C16) -> Phosphatidylglycerol (14-methylpentadecanoyl, iso-C16) + phosphate | cytoplasm | 3.1.3.27 | 1089456.5.peg.5235 | -
isohexadecanoyl-CDPdiacylglycerol-serine O-phosphatidyltransferase | CDP-1,2-diisohexadecanoylglycerol (14-methyl-pentadecanoyl, iso-C16) + L-serine -> CMP + H+ + Phosphatidylserine (14-methyl-pentadecanoyl, iso-C16) | cytoplasm | 2.7.8.8 | 1089456.5.peg.889 | -
isohexadecanoyl-phosphatidylserine decarboxylase | H+ + Phosphatidylserine (14-methyl-pentadecanoyl, iso-C16) -> CO2 + Phosphatidylethanolamine (14-methyl-pentadecanoyl, iso-C16) | cytoplasm | 4.1.1.65 | 1089456.5.peg.568 | -
isoheptadecanoyl-glycerol-3-phosphate O-acyltransferase | Glycerol 3-phosphate + fa11coa, Iso-C17:0 CoA Isoheptadecanoyl-CoA -> 1-isoheptadecanoyl-sn-glycerol 3-phosphate (15-methyl-hexadecanoyl, iso-C17) + CoA | cytoplasm | 2.3.1.15 | (1089456.5.peg.5583 and 1089456.5.peg.4073) or 1089456.5.peg.4785 | -
isoheptadecanoyl-1-acylglycerol-3-phosphate O-acyltransferase | 1-isoheptadecanoyl-sn-glycerol 3-phosphate (15-methyl-hexadecanoyl, iso-C17) + fa11coa, Iso-C17:0 CoA Isoheptadecanoyl-CoA -> CoA + 1,2-diisoheptadecanoyl-sn-glycerol 3-phosphate (15-methyl-hexadecanoyl, iso-C17) | cytoplasm | 2.3.1.51 | 1089456.5.peg.1246 or 1089456.5.peg.4373 or 1089456.5.peg.5 or 1089456.5.peg.3535 | -
isoheptadecanoyl-phosphatidate cytidylyltransferase | CTP + H+ + 1,2-diisoheptadecanoyl-sn-glycerol 3-phosphate (15-methyl-hexadecanoyl, iso-C17) -> CDP-1,2-diisoheptadecanoylglycerol (15-methyl-hexadecanoyl, iso-C17) + Diphosphate | cytoplasm | 2.7.7.41 | 1089456.5.peg.3534 or 1089456.5.peg.4763 | -
isoheptadecanoyl-CDPdiacylglycerolsn-glycerol-3-phosphate 3-phosphatidyltransferase | CDP-1,2-diisoheptadecanoylglycerol (15-methyl-hexadecanoyl, iso-C17) + Glycerol 3-phosphate -> CMP + H+ + Phosphatidylglycerophosphate (15-methyl-hexadecanoyl, iso-C17) | cytoplasm | 2.7.8.5 | 1089456.5.peg.3587 or 1089456.5.peg.3539 | -
isoheptadecanoyl-Phosphatidylglycerophosphate phosphohydrolase | H2O + Phosphatidylglycerophosphate (15-methyl-hexadecanoyl, iso-C17) -> Phosphatidylglycerol (15-methyl-hexadecanoyl, iso-C17) + phosphate | cytoplasm | 3.1.3.27 | 1089456.5.peg.5235 | -
isoheptadecanoyl-CDPdiacylglycerol-serine O-phosphatidyltransferase | CDP-1,2-diisoheptadecanoylglycerol (15-methyl-hexadecanoyl, iso-C17) + L-serine -> CMP + H+ + Phosphatidylserine (15-methyl-hexadecanoyl, iso-C17) | cytoplasm | 2.7.8.8 | 1089456.5.peg.889 | -
isoheptadecanoyl-phosphatidylserine decarboxylase | H+ + Phosphatidylserine (15-methyl-hexadecanoyl, iso-C17) -> CO2 + Phosphatidylethanolamine (15-methyl-hexadecanoyl, iso-C17) | cytoplasm | 4.1.1.65 | 1089456.5.peg.568 | -
Glycerol-3-Phosphate Dehydrogenase (NAD) | Glycerol 3-phosphate + NAD+ <-> Dihydroxyacetone phosphate + H+ + NADH | cytoplasm | 1.1.1.94 | 1089456.5.peg.2487 | -
Alkaline Phosphatase | Dihydroxyacetone phosphate + H2O -> glycerone + phosphate | cytoplasm | 3.1.3.1 | 1089456.5.peg.4403 | -
glycerol-3-phosphate dehydrogenase (NADP) | Glycerol 3-phosphate + NADP+ -> Dihydroxyacetone phosphate + H+ + NADPH | cytoplasm | 1.1.1.94 | 1089456.5.peg.2487 | -
glycerol-3-phosphate dehydrogenase (ubiquinone-8) | Glycerol 3-phosphate + Ubiquinone-8 -> Dihydroxyacetone phosphate + Ubiquinol-8 | cytoplasm | 1.1.99.5 | 1089456.5.peg.4695 or 1089456.5.peg.4133 | -
glycerol-3-phosphate dehydrogenase (menaquinone-8) | Glycerol 3-phosphate + Menaquinone 8 -> Dihydroxyacetone phosphate + Menaquinol 8 | cytoplasm | 1.1.99.5 | 1089456.5.peg.4695 or 1089456.5.peg.4133 | -
glycerol-3-phosphate dehydrogenase (demethylmenaquinone-8) | 2-Demethylmenaquinone 8 + Glycerol 3-phosphate -> 2-Demethylmenaquinol 8 + Dihydroxyacetone phosphate | cytoplasm | 1.1.99.5 | 1089456.5.peg.4695 or 1089456.5.peg.4133 | -
glycerol 3 phosphate dehydrogenase FAD irreversible | FAD + Glycerol 3-phosphate -> Dihydroxyacetone phosphate + FADH2 | cytoplasm | - | 1089456.5.peg.4695 or 1089456.5.peg.4133 | -
Phosphatidylserine syntase (n-C14:0) | CDP-1,2-ditetradecanoylglycerol + L-serine -> CMP + H+ + phosphatidylserine (ditetradecanoyl, n-C14:0) | cytoplasm | 2.7.8.8 | 1089456.5.peg.889 | -
Phosphatidylserine decarboxylase (n-C14:0) | H+ + phosphatidylserine (ditetradecanoyl, n-C14:0) -> CO2 + phosphatidylethanolamine (ditetradecanoyl, n-C14:0) | cytoplasm | 4.1.1.65 | 1089456.5.peg.568 | -
6-carboxyhexanoate-CoA ligase | ATP + CoA + Pimelate -> AMP + Pimeloyl-CoA + Diphosphate | cytoplasm | 6.2.1.14 | - | -
diacylglycerol kinase (n-C12:0) | 1,2-Diacyl-sn-glycerol (didodecanoyl, n-C12:0) + ATP -> ADP + H+ + 1,2-didodecanoyl-sn-glycerol 3-phosphate | cytoplasm | 2.7.1.107 | 1089456.5.peg.4714 | -
diacylglycerol kinase (n-C14:0) | 1,2-Diacyl-sn-glycerol (ditetradecanoyl, n-C14:0) + ATP -> ADP + H+ + 1,2-ditetradecanoyl-sn-glycerol 3-phosphate | cytoplasm | 2.7.1.107 | 1089456.5.peg.4714 | -
diacylglycerol kinase (n-C14:1) | 1,2-Diacyl-sn-glycerol (ditetradec-7-enoyl, n-C14:1) + ATP -> ADP + H+ + 1,2-ditetradec-7-enoyl-sn-glycerol 3-phosphate | cytoplasm | 2.7.1.107 | 1089456.5.peg.4714 | -
diacylglycerol kinase (n-C16:0) | 1,2-Diacyl-sn-glycerol (dihexadecanoyl, n-C16:0) + ATP -> ADP + H+ + 1,2-dihexadecanoyl-sn-glycerol 3-phosphate | cytoplasm | 2.7.1.107 | 1089456.5.peg.4714 | -
diacylglycerol kinase (n-C16:1) | 1,2-Diacyl-sn-glycerol (dihexadec-9-enoyl, n-C16:1) + ATP -> ADP + H+ + 1,2-dihexadec-9-enoyl-sn-glycerol 3-phosphate | cytoplasm | 2.7.1.107 | 1089456.5.peg.4714 | -
diacylglycerol kinase (n-C18:0) | 1,2-Diacyl-sn-glycerol (dioctadecanoyl, n-C18:0) + ATP -> ADP + H+ + 1,2-dioctadecanoyl-sn-glycerol 3-phosphate | cytoplasm | 2.7.1.107 | 1089456.5.peg.4714 | -
diacylglycerol kinase (n-C18:1) | 1,2-Diacyl-sn-glycerol (dioctadec-11-enoyl, n-C18:1) + ATP -> ADP + H+ + 1,2-dioctadec-11-enoyl-sn-glycerol 3-phosphate | cytoplasm | 2.7.1.107 | 1089456.5.peg.4714 | -
Glycerophosphodiester Phosphodiesterase (Glycerophosphocholine) | sn-Glycero-3-phosphocholine + H2O -> Choline + Glycerol 3-phosphate + H+ | cytoplasm | 3.1.4.2, 3.1.4.46 | 1089456.5.peg.4096 or 1089456.5.peg.5837 or 1089456.5.peg.3340 or 1089456.5.peg.741 | -
anteisoheptadecanoyl-Diacylglycerol kinase | 1,2-Dianteisoheptadecanoyl-sn-glycerol + ATP -> ADP + H+ + 1,2-dianteisoheptadecanoyl-sn-glycerol 3-phosphate (14-methyl-hexadecanoyl, anteiso-C17) | cytoplasm | 2.7.1.107 | 1089456.5.peg.4714 | -
anteisopentadecanoyl-Diacylglycerol kinase | 1,2-Dianteisopentadecanoyl-sn-glycerol + ATP -> ADP + H+ + 1,2-dianteisopentadecanoyl-sn-glycerol 3-phosphate (12-methyl-tetradecanoyl, anteiso-C15) | cytoplasm | 2.7.1.107 | 1089456.5.peg.4714 | -
isoheptadecanoyl-Diacylglycerol kinase | 1,2-Diisoheptadecanoyl-sn-glycerol + ATP -> ADP + H+ + 1,2-diisoheptadecanoyl-sn-glycerol 3-phosphate (15-methyl-hexadecanoyl, iso-C17) | cytoplasm | 2.7.1.107 | 1089456.5.peg.4714 | -
isohexadecanoyl-Diacylglycerol kinase | 1,2-Diisohexadecanoyl-sn-glycerol + ATP -> ADP + H+ + 1,2-diisohexadecanoyl-sn-glycerol 3-phosphate (14-methyl-pentadecanoyl, iso-C16) | cytoplasm | 2.7.1.107 | 1089456.5.peg.4714 | -
isopentadecanoyl-Diacylglycerol kinase | 1,2-Diisopentadecanoyl-sn-glycerol + ATP -> ADP + H+ + 1,2-diisopentadecanoyl-sn-glycerol 3-phosphate (13-methyl-tetradecanoyl, iso-C15) | cytoplasm | 2.7.1.107 | 1089456.5.peg.4714 | -
isotetradecanoyl-Diacylglycerol kinase | 1,2-Diisotetradecanoyl-sn-glycerol + ATP -> ADP + H+ + 1,2-diisotetradecanoyl-sn-glycerol 3-phosphate (12-methyl-tridecanoyl, iso-C14) | cytoplasm | 2.7.1.107 | 1089456.5.peg.4714 | -
Lysophospholipase L1 (2-acylglycerophosphoethanolamine, n-C12:0) | 1-Acyl-sn-glycero-3-phosphoethanolamine (n-C12:0) + H2O -> laurate + sn-Glycero-3-phosphoethanolamine + H+ | cytoplasm | 3.1.1.5 | 1089456.5.peg.4409 or 1089456.5.peg.304 | -
Glycerophosphodiester phosphodiesterase (Glycerophosphoethanolamine) | sn-Glycero-3-phosphoethanolamine + H2O -> Ethanolamine + Glycerol 3-phosphate + H+ | cytoplasm | 3.1.4.46 | 1089456.5.peg.4096 or 1089456.5.peg.5837 or 1089456.5.peg.3340 or 1089456.5.peg.741 | -
Lysophospholipase L1 (2-acylglycerophosphoethanolamine, n-C14:0) | 1-Acyl-sn-glycero-3-phosphoethanolamine (n-C14:0) + H2O -> sn-Glycero-3-phosphoethanolamine + H+ + tetradecanoate (n-C14:0) | cytoplasm | 3.1.1.5 | 1089456.5.peg.4409 or 1089456.5.peg.304 | -
Lysophospholipase L1 (2-acylglycerophosphoethanolamine, n-C14:1) | 1-Acyl-sn-glycero-3-phosphoethanolamine (n-C14:1) + H2O -> sn-Glycero-3-phosphoethanolamine + H+ + tetradecenoate (n-C14:1) | cytoplasm | 3.1.1.5 | 1089456.5.peg.4409 or 1089456.5.peg.304 | -
Lysophospholipase L1 (2-acylglycerophosphoethanolamine, n-C16:0) | 1-Acyl-sn-glycero-3-phosphoethanolamine (n-C16:0) + H2O -> sn-Glycero-3-phosphoethanolamine + H+ + Hexadecanoate (n-C16:0) | cytoplasm | 3.1.1.5 | 1089456.5.peg.4409 or 1089456.5.peg.304 | -
Lysophospholipase L1 (2-acylglycerophosphoethanolamine, n-C16:1) | 1-Acyl-sn-glycero-3-phosphoethanolamine (n-C16:1) + H2O -> sn-Glycero-3-phosphoethanolamine + H+ + Hexadecenoate (n-C16:1) | cytoplasm | 3.1.1.5 | 1089456.5.peg.4409 or 1089456.5.peg.304 | -
Lysophospholipase L1 (2-acylglycerophosphoethanolamine, n-C18:0) | 1-Acyl-sn-glycero-3-phosphoethanolamine (n-C18:0) + H2O -> sn-Glycero-3-phosphoethanolamine + H+ + octadecanoate (n-C18:0) | cytoplasm | 3.1.1.5 | 1089456.5.peg.4409 or 1089456.5.peg.304 | -
Lysophospholipase L1 (2-acylglycerophosphoethanolamine, n-C18:1) | 1-Acyl-sn-glycero-3-phosphoethanolamine (n-C18:1) + H2O -> sn-Glycero-3-phosphoethanolamine + H+ + octadecenoate (n-C18:1) | cytoplasm | 3.1.1.5 | 1089456.5.peg.4409 or 1089456.5.peg.304 | -
Lysophospholipase L1 (2-acylglycerophosphoglycerol, n-C12:0) | 1-Acyl-sn-glycero-3-phosphoglycerol (n-C12:0) + H2O -> laurate + Glycerophosphoglycerol + H+ | cytoplasm | 3.1.1.5 | 1089456.5.peg.4409 or 1089456.5.peg.304 | -
Glycerophosphodiester phosphodiesterase (Glycerophosphoglycerol) | Glycerophosphoglycerol + H2O -> Glycerol 3-phosphate + Glycerol + H+ | cytoplasm | 3.1.4.46 | 1089456.5.peg.4096 or 1089456.5.peg.5837 or 1089456.5.peg.3340 or 1089456.5.peg.741 | -
Lysophospholipase L1 (2-acylglycerophosphoglycerol, n-C14:0) | 1-Acyl-sn-glycero-3-phosphoglycerol (n-C14:0) + H2O -> Glycerophosphoglycerol + H+ + tetradecanoate (n-C14:0) | cytoplasm | 3.1.1.5 | 1089456.5.peg.4409 or 1089456.5.peg.304 | -
Lysophospholipase L1 (2-acylglycerophosphoglycerol, n-C14:1) | 1-Acyl-sn-glycero-3-phosphoglycerol (n-C14:1) + H2O -> Glycerophosphoglycerol + H+ + tetradecenoate (n-C14:1) | cytoplasm | 3.1.1.5 | 1089456.5.peg.4409 or 1089456.5.peg.304 | -
Lysophospholipase L1 (2-acylglycerophosphoglycerol, n-C16:0) | 1-Acyl-sn-glycero-3-phosphoglycerol (n-C16:0) + H2O -> Glycerophosphoglycerol + H+ + Hexadecanoate (n-C16:0) | cytoplasm | 3.1.1.5 | 1089456.5.peg.4409 or 1089456.5.peg.304 | -
Lysophospholipase L1 (2-acylglycerophosphoglycerol, n-C16:1) | 1-Acyl-sn-glycero-3-phosphoglycerol (n-C16:1) + H2O -> Glycerophosphoglycerol + H+ + Hexadecenoate (n-C16:1) | cytoplasm | 3.1.1.5 | 1089456.5.peg.4409 or 1089456.5.peg.304 | -
Lysophospholipase L1 (2-acylglycerophosphoglycerol, n-C18:0) | 1-Acyl-sn-glycero-3-phosphoglycerol (n-C18:0) + H2O -> Glycerophosphoglycerol + H+ + octadecanoate (n-C18:0) | cytoplasm | 3.1.1.5 | 1089456.5.peg.4409 or 1089456.5.peg.304 | -
Lysophospholipase L1 (2-acylglycerophosphoglycerol, n-C18:1) | 1-Acyl-sn-glycero-3-phosphoglycerol (n-C18:1) + H2O -> Glycerophosphoglycerol + H+ + octadecenoate (n-C18:1) | cytoplasm | 3.1.1.5 | 1089456.5.peg.4409 or 1089456.5.peg.304 | -
Lysophospholipase L2 (2-acylglycerophosphotidate, n-C12:0) | 2-dodecanoyl-sn-glycerol 3-phosphate + H2O -> laurate + Glycerol 3-phosphate + 2 H+ | cytoplasm | 3.1.1.5 | 1089456.5.peg.4409 or 1089456.5.peg.304 | -
Lysophospholipase L2 (2-acylglycerophosphotidate, n-C14:0) | 2-tetradecanoyl-sn-glycerol 3-phosphate + H2O -> Glycerol 3-phosphate + 2 H+ + tetradecanoate (n-C14:0) | cytoplasm | 3.1.1.5 | 1089456.5.peg.4409 or 1089456.5.peg.304 | -
Lysophospholipase L2 (2-acylglycerophosphotidate, n-C14:1) | 2-tetradec-7-enoyl-sn-glycerol 3-phosphate + H2O -> Glycerol 3-phosphate + 2 H+ + tetradecenoate (n-C14:1) | cytoplasm | 3.1.1.5 | 1089456.5.peg.4409 or 1089456.5.peg.304 | -
Lysophospholipase L2 (2-acylglycerophosphotidate, n-C16:0) | 2-hexadecanoyl-sn-glycerol 3-phosphate + H2O -> Glycerol 3-phosphate + 2 H+ + Hexadecanoate (n-C16:0) | cytoplasm | 3.1.1.5 | 1089456.5.peg.4409 or 1089456.5.peg.304 | -
Lysophospholipase L2 (2-acylglycerophosphotidate, n-C16:1) | 2-hexadec-9-enoyl-sn-glycerol 3-phosphate + H2O -> Glycerol 3-phosphate + 2 H+ + Hexadecenoate (n-C16:1) | cytoplasm | 3.1.1.5 | 1089456.5.peg.4409 or 1089456.5.peg.304 | -
Lysophospholipase L2 (2-acylglycerophosphotidate, n-C18:0) | 2-octadecanoyl-sn-glycerol 3-phosphate + H2O -> Glycerol 3-phosphate + 2 H+ + octadecanoate (n-C18:0) | cytoplasm | 3.1.1.5 | 1089456.5.peg.4409 or 1089456.5.peg.304 | -
Lysophospholipase L2 (2-acylglycerophosphotidate, n-C18:1) | 2-octadec-11-enoyl-sn-glycerol 3-phosphate + H2O -> Glycerol 3-phosphate + 2 H+ + octadecenoate (n-C18:1) | cytoplasm | 3.1.1.5 | 1089456.5.peg.4409 or 1089456.5.peg.304 | -
Lysophospholipase L2 (2-acylglycerophosphoethanolamine, n-C12:0) | 2-Acyl-sn-glycero-3-phosphoethanolamine (n-C12:0) + H2O -> laurate + sn-Glycero-3-phosphoethanolamine + H+ | cytoplasm | 3.1.1.5 | 1089456.5.peg.4409 or 1089456.5.peg.304 | -
Lysophospholipase L2 (2-acylglycerophosphoethanolamine, n-C14:0) | 2-Acyl-sn-glycero-3-phosphoethanolamine (n-C14:0) + H2O -> sn-Glycero-3-phosphoethanolamine + H+ + tetradecanoate (n-C14:0) | cytoplasm | 3.1.1.5 | 1089456.5.peg.4409 or 1089456.5.peg.304 | -
Lysophospholipase L2 (2-acylglycerophosphoethanolamine, n-C14:1) | 2-Acyl-sn-glycero-3-phosphoethanolamine (n-C14:1) + H2O -> sn-Glycero-3-phosphoethanolamine + H+ + tetradecenoate (n-C14:1) | cytoplasm | 3.1.1.5 | 1089456.5.peg.4409 or 1089456.5.peg.304 | -
Lysophospholipase L2 (2-acylglycerophosphoethanolamine, n-C16:0) | 2-Acyl-sn-glycero-3-phosphoethanolamine (n-C16:0) + H2O -> sn-Glycero-3-phosphoethanolamine + H+ + Hexadecanoate (n-C16:0) | cytoplasm | 3.1.1.5 | 1089456.5.peg.4409 or 1089456.5.peg.304 | -
Lysophospholipase L2 (2-acylglycerophosphoethanolamine, n-C16:1) | 2-Acyl-sn-glycero-3-phosphoethanolamine (n-C16:1) + H2O -> sn-Glycero-3-phosphoethanolamine + H+ + Hexadecenoate (n-C16:1) | cytoplasm | 3.1.1.5 | 1089456.5.peg.4409 or 1089456.5.peg.304 | -
Lysophospholipase L2 (2-acylglycerophosphoethanolamine, n-C18:0) | 2-Acyl-sn-glycero-3-phosphoethanolamine (n-C18:0) + H2O -> sn-Glycero-3-phosphoethanolamine + H+ + octadecanoate (n-C18:0) | cytoplasm | 3.1.1.5 | 1089456.5.peg.4409 or 1089456.5.peg.304 | -
Lysophospholipase L2 (2-acylglycerophosphoethanolamine, n-C18:1) | 2-Acyl-sn-glycero-3-phosphoethanolamine (n-C18:1) + H2O -> sn-Glycero-3-phosphoethanolamine + H+ + octadecenoate (n-C18:1) | cytoplasm | 3.1.1.5 | 1089456.5.peg.4409 or 1089456.5.peg.304 | -
Lysophospholipase L2 (2-acylglycerophosphoglycerol, n-C12:0) | 2-Acyl-sn-glycero-3-phosphoglycerol (n-C12:0) + H2O -> laurate + Glycerophosphoglycerol + H+ | cytoplasm | 3.1.1.5 | 1089456.5.peg.4409 or 1089456.5.peg.304 | -
Lysophospholipase L2 (2-acylglycerophosphoglycerol, n-C14:0) | 2-Acyl-sn-glycero-3-phosphoglycerol (n-C14:0) + H2O -> Glycerophosphoglycerol + H+ + tetradecanoate (n-C14:0) | cytoplasm | 3.1.1.5 | 1089456.5.peg.4409 or 1089456.5.peg.304 | -
Lysophospholipase L2 (2-acylglycerophosphoglycerol, n-C14:1) | 2-Acyl-sn-glycero-3-phosphoglycerol (n-C14:1) + H2O -> Glycerophosphoglycerol + H+ + tetradecenoate (n-C14:1) | cytoplasm | 3.1.1.5 | 1089456.5.peg.4409 or 1089456.5.peg.304 | -
Lysophospholipase L2 (2-acylglycerophosphoglycerol, n-C16:0) | 2-Acyl-sn-glycero-3-phosphoglycerol (n-C16:0) + H2O -> Glycerophosphoglycerol + H+ + Hexadecanoate (n-C16:0) | cytoplasm | 3.1.1.5 | 1089456.5.peg.4409 or 1089456.5.peg.304 | -
Lysophospholipase L2 (2-acylglycerophosphoglycerol, n-C16:1) | 2-Acyl-sn-glycero-3-phosphoglycerol (n-C16:1) + H2O -> Glycerophosphoglycerol + H+ + Hexadecenoate (n-C16:1) | cytoplasm | 3.1.1.5 | 1089456.5.peg.4409 or 1089456.5.peg.304 | -
Lysophospholipase L2 (2-acylglycerophosphoglycerol, n-C18:0) | 2-Acyl-sn-glycero-3-phosphoglycerol (n-C18:0) + H2O -> Glycerophosphoglycerol + H+ + octadecanoate (n-C18:0) | cytoplasm | 3.1.1.5 | 1089456.5.peg.4409 or 1089456.5.peg.304 | -
Lysophospholipase L2 (2-acylglycerophosphoglycerol, n-C18:1) | 2-Acyl-sn-glycero-3-phosphoglycerol (n-C18:1) + H2O -> Glycerophosphoglycerol + H+ + octadecenoate (n-C18:1) | cytoplasm | 3.1.1.5 | 1089456.5.peg.4409 or 1089456.5.peg.304 | -

Subsystem: Glycerophospholipid metabolism